Fatty Acid Degradation in Saccharomyces cerevisiae S288C
Subsystem of SciMM904wyr1 (JBEI/jqmm), a genome-scale metabolic model of Saccharomyces cerevisiae S288C. It holds 42 reactions and 7 genes.

1. Acetyl CoA C acetyltransferase  octanoyl CoA   peroxisomal, EC 2.3.1.16, 2.3.1.9
   3-Oxodecanoyl-CoA + CoA -> Acetyl-CoA + Octanoyl-CoA (n-C8:0CoA)  (peroxisome)
   Genes: POT1 [YIL160C]

2. Fatty acid oxidation  octanoyl CoA   peroxisomal
   3 CoA + 3 H2O + 3 NAD+ + 3 O2 + Octanoyl-CoA (n-C8:0CoA) -> 4 Acetyl-CoA + 3 H+ + 3 Hydrogen peroxide + 3 NADH  (peroxisome)
   Genes: FOX2 [YKR009C] and POT1 [YIL160C] and POX1 [YGL205W]

3. Peroxisomal acyl CoA thioesterase
   H2O + Octanoyl-CoA (n-C8:0CoA) -> CoA + H+ + octanoate (n-C8:0)  (peroxisome)
   Genes: TES1 [YJR019C]

4. Acetyl CoA C acyltransferase  decanoyl CoA   peroxisomal, EC 2.3.1.9
   3-Oxododecanoyl-CoA + CoA -> Acetyl-CoA + Decanoyl-CoA (n-C10:0CoA)  (peroxisome)
   Genes: POT1 [YIL160C]

5. Acyl CoA oxidase  decanoyl CoA   peroxisomal
   Decanoyl-CoA (n-C10:0CoA) + O2 -> trans-Dec-2-enoyl-CoA + Hydrogen peroxide  (peroxisome)
   Genes: POX1 [YGL205W]

6. 3 hydroxyacyl CoA dehydratase  3 hydroxydecanoyl CoA   peroxisomal, EC 4.2.1.17, 4.2.1.74
   (S)-3-Hydroxydecanoyl-CoA <-> trans-Dec-2-enoyl-CoA + H2O  (peroxisome)
   Genes: FOX2 [YKR009C]

7. Peroxisomal acyl CoA thioesterase, EC 3.1.2.2
   Decanoyl-CoA (n-C10:0CoA) + H2O -> CoA + Decanoate (n-C10:0) + H+  (peroxisome)
   Genes: TES1 [YJR019C]

8. Acetyl CoA C acetyltransferase  dodecanoyl   peroxisomal, EC 2.3.1.16, 2.3.1.9
   3-Oxotetradecanoyl-CoA + CoA -> Acetyl-CoA + Dodecanoyl-CoA (n-C12:0CoA)  (peroxisome)
   Genes: POT1 [YIL160C]

9. Acyl CoA oxidase  dodecanoyl CoA   peroxisomal
   Dodecanoyl-CoA (n-C12:0CoA) + O2 -> trans-Dodec-2-enoyl-CoA + Hydrogen peroxide  (peroxisome)
   Genes: POX1 [YGL205W]

10. 3 hydroxyacyl CoA dehydratase  3 hydroxydodecanoyl CoA   peroxisomal, EC 4.2.1.17, 4.2.1.74
   (S)-3-Hydroxydodecanoyl-CoA <-> trans-Dodec-2-enoyl-CoA + H2O  (peroxisome)
   Genes: FOX2 [YKR009C]

11. Peroxisomal acyl CoA thioesterase, EC 3.1.2.2
   Dodecanoyl-CoA (n-C12:0CoA) + H2O -> CoA + Dodecanoate (n-C12:0) + H+  (peroxisome)
   Genes: TES1 [YJR019C]

12. Acetyl CoA acyltransferase  tetradecanoyl CoA   peroxisomal, EC 2.3.1.155, 2.3.1.16, 2.3.1.9
   3-Oxohexadecanoyl-CoA + CoA -> Acetyl-CoA + Tetradecanoyl-CoA (n-C14:0CoA)  (peroxisome)
   Genes: POT1 [YIL160C]

13. Acyl CpA oxidase  tetradecanoyl CoA   peroxisomal
   O2 + Tetradecanoyl-CoA (n-C14:0CoA) -> Hydrogen peroxide + trans-Tetradec-2-enoyl-CoA  (peroxisome)
   Genes: POX1 [YGL205W]

14. 3 hydroxyacyl CoA dehydratase  3 hydroxytetradecanoyl CoA   peroxisomal, EC 4.2.1.17, 4.2.1.74
   (S)-3-Hydroxytetradecanoyl-CoA <-> H2O + trans-Tetradec-2-enoyl-CoA  (peroxisome)
   Genes: FOX2 [YKR009C]

15. Peroxisomal acyl CoA thioesterase, EC 3.1.2.2
   H2O + Tetradecanoyl-CoA (n-C14:0CoA) -> CoA + H+ + tetradecanoate (n-C14:0)  (peroxisome)
   Genes: TES1 [YJR019C]

16. Acetyl CoA acyltransferase  hexadecanoyl CoA   peroxisomal
   3-Oxooctadecanoyl-CoA + CoA -> Acetyl-CoA + Palmitoyl-CoA (n-C16:0CoA)  (peroxisome)
   Genes: POT1 [YIL160C]

17. Acyl CoA oxidase  hexadecanoyl CoA   peroxisomal
   O2 + Palmitoyl-CoA (n-C16:0CoA) -> Hydrogen peroxide + trans-Hexadec-2-enoyl-CoA  (peroxisome)
   Genes: POX1 [YGL205W]

18. 3 hydroxyacyl CoA dehydratase  3 hydroxyhexadecanoyl CoA   peroxisomal, EC 4.2.1.17, 4.2.1.74
   (S)-3-Hydroxyhexadecanoyl-CoA <-> H2O + trans-Hexadec-2-enoyl-CoA  (peroxisome)
   Genes: FOX2 [YKR009C]

19. Peroxisomal acyl CoA thioesterase, EC 3.1.2.2, 3.1.2.22
   H2O + Palmitoyl-CoA (n-C16:0CoA) -> CoA + H+ + Hexadecanoate (n-C16:0)  (peroxisome)
   Genes: TES1 [YJR019C]

20. Acyl CoA oxidase  hexacanoyl CoA   peroxisomal
   Hexacosanoyl-CoA (n-C26:0CoA) + O2 -> Hydrogen peroxide + trans-Hexacos-2-enoyl-CoA  (peroxisome)
   Genes: POX1 [YGL205W]

21. 3 hydroxyacyl CoA dehydratase  3 hydroxyhexacosyl CoA   peroxisomal, EC 4.2.1.17
   H2O + trans-Hexacos-2-enoyl-CoA <-> (S)-3-Hydroxyhexacosyl-CoA  (peroxisome)
   Genes: FOX2 [YKR009C]

22. 3 hydroxyacyl CoA dehydrogenase  3 oxohexacosyl CoA   peroxisomal, EC 1.1.1.35
   (S)-3-Hydroxyhexacosyl-CoA + NAD+ <-> 3-Oxohexacosyl-CoA + H+ + NADH  (peroxisome)
   Genes: FOX2 [YKR009C]

23. Acetyl CoA acyltransferase  tetracosanoyl CoA   peroxisomal
   3-Oxohexacosyl-CoA + CoA -> Acetyl-CoA + tetracosanoyl-CoA (n-C24:0CoA)  (peroxisome)
   Genes: POT1 [YIL160C]

24. Fatty acid oxidation  tetradecansoyl CoA   peroxisomal
   3 CoA + 3 H2O + 3 NAD+ + 3 O2 + tetracosanoyl-CoA (n-C24:0CoA) -> 3 Acetyl-CoA + 3 H+ + 3 Hydrogen peroxide + 3 NADH + Stearoyl-CoA (n-C18:0CoA)  (peroxisome)
   Genes: FOX2 [YKR009C] and POT1 [YIL160C] and POX1 [YGL205W]

25. Acyl CoA oxidase  octadecanoyl CoA   peroxisomal
   O2 + Stearoyl-CoA (n-C18:0CoA) -> Hydrogen peroxide + trans-Octadec-2-enoyl-CoA  (peroxisome)
   Genes: POX1 [YGL205W]

26. 3 hydroxyacyl CoA dehydratase  3 hydroxyoctadecanoyl CoA   peroxisomal, EC 4.2.1.134, 4.2.1.17
   (S)-3-Hydroxyoctadecanoyl-CoA <-> H2O + trans-Octadec-2-enoyl-CoA  (peroxisome)
   Genes: FOX2 [YKR009C]

27. Peroxisomal acyl CoA thioesterase, EC 3.1.2.2
   H2O + Stearoyl-CoA (n-C18:0CoA) -> CoA + H+ + octadecanoate (n-C18:0)  (peroxisome)
   Genes: TES1 [YJR019C]

28. Peroxisomal acyl CoA thioesterase
   H2O + tetracosanoyl-CoA (n-C24:0CoA) -> CoA + H+ + tetracosanoate (n-C24:0)  (peroxisome)
   Genes: TES1 [YJR019C]

29. Fatty acid oxidation
   6 CoA + 6 H2O + 6 NAD+ + NADPH + 6 O2 + Tetradecenoyl-CoA (n-C14:1CoA) -> 7 Acetyl-CoA + 5 H+ + 6 Hydrogen peroxide + 6 NADH + NADP+  (peroxisome)
   Genes: (ECI1 [YLR284C] and FOX2 [YKR009C] and POT1 [YIL160C] and POX1 [YGL205W] and SPS19 [YNL202W]) or (DCI1 [YOR180C] and FOX2 [YKR009C] and POT1 [YIL160C] and POX1 [YGL205W] and SPS19 [YNL202W]) or (DCI1 [YOR180C] and ECI1 [YLR284C] and FOX2 [YKR009C] and POT1 [YIL160C] and POX1 [YGL205W] and SPS19 [YNL202W])

30. Fatty acid oxidation
   6 CoA + 6 H2O + 6 NAD+ + 5 O2 + Tetradecenoyl-CoA (n-C14:1CoA) -> 7 Acetyl-CoA + 6 H+ + 5 Hydrogen peroxide + 6 NADH  (peroxisome)
   Genes: (ECI1 [YLR284C] and FOX2 [YKR009C] and POT1 [YIL160C] and POX1 [YGL205W]) or (DCI1 [YOR180C] and FOX2 [YKR009C] and POT1 [YIL160C] and POX1 [YGL205W])

31. Fatty acid oxidation
   7 CoA + 7 H2O + Hexadecenoyl-CoA (n-C16:1CoA) + 7 NAD+ + NADPH + 7 O2 -> 8 Acetyl-CoA + 6 H+ + 7 Hydrogen peroxide + 7 NADH + NADP+  (peroxisome)
   Genes: (ECI1 [YLR284C] and FOX2 [YKR009C] and POT1 [YIL160C] and POX1 [YGL205W] and SPS19 [YNL202W]) or (DCI1 [YOR180C] and FOX2 [YKR009C] and POT1 [YIL160C] and POX1 [YGL205W] and SPS19 [YNL202W]) or (DCI1 [YOR180C] and ECI1 [YLR284C] and FOX2 [YKR009C] and POT1 [YIL160C] and POX1 [YGL205W] and SPS19 [YNL202W])

32. Fatty acid oxidation
   7 CoA + 7 H2O + Hexadecenoyl-CoA (n-C16:1CoA) + 7 NAD+ + 6 O2 -> 8 Acetyl-CoA + 7 H+ + 6 Hydrogen peroxide + 7 NADH  (peroxisome)
   Genes: (ECI1 [YLR284C] and FOX2 [YKR009C] and POT1 [YIL160C] and POX1 [YGL205W]) or (DCI1 [YOR180C] and FOX2 [YKR009C] and POT1 [YIL160C] and POX1 [YGL205W])

33. Fatty acid oxidation
   8 CoA + 8 H2O + 8 NAD+ + NADPH + 8 O2 + Octadecenoyl-CoA (n-C18:1CoA) -> 9 Acetyl-CoA + 7 H+ + 8 Hydrogen peroxide + 8 NADH + NADP+  (peroxisome)
   Genes: (ECI1 [YLR284C] and FOX2 [YKR009C] and POT1 [YIL160C] and POX1 [YGL205W] and SPS19 [YNL202W]) or (DCI1 [YOR180C] and FOX2 [YKR009C] and POT1 [YIL160C] and POX1 [YGL205W] and SPS19 [YNL202W]) or (DCI1 [YOR180C] and ECI1 [YLR284C] and FOX2 [YKR009C] and POT1 [YIL160C] and POX1 [YGL205W] and SPS19 [YNL202W])

34. Fatty acid oxidation
   8 CoA + 8 H2O + 8 NAD+ + 7 O2 + Octadecenoyl-CoA (n-C18:1CoA) -> 9 Acetyl-CoA + 8 H+ + 7 Hydrogen peroxide + 8 NADH  (peroxisome)
   Genes: (ECI1 [YLR284C] and FOX2 [YKR009C] and POT1 [YIL160C] and POX1 [YGL205W]) or (DCI1 [YOR180C] and FOX2 [YKR009C] and POT1 [YIL160C] and POX1 [YGL205W])

35. FAO182p_even/even
   8 CoA + 8 H2O + 8 NAD+ + 2 NADPH + 8 O2 + Octadecynoyl-CoA (n-C18:2CoA) -> 9 Acetyl-CoA + 6 H+ + 8 Hydrogen peroxide + 8 NADH + 2 NADP+  (peroxisome)
   Genes: (DCI1 [YOR180C] and FOX2 [YKR009C] and POT1 [YIL160C] and POX1 [YGL205W] and SPS19 [YNL202W]) or (ECI1 [YLR284C] and FOX2 [YKR009C] and POT1 [YIL160C] and POX1 [YGL205W] and SPS19 [YNL202W]) or (DCI1 [YOR180C] and ECI1 [YLR284C] and FOX2 [YKR009C] and POT1 [YIL160C] and POX1 [YGL205W] and SPS19 [YNL202W])

36. FAO182p_even/odd
   8 CoA + 8 H2O + 8 NAD+ + NADPH + 7 O2 + Octadecynoyl-CoA (n-C18:2CoA) -> 9 Acetyl-CoA + 7 H+ + 7 Hydrogen peroxide + 8 NADH + NADP+  (peroxisome)
   Genes: (ECI1 [YLR284C] and FOX2 [YKR009C] and POT1 [YIL160C] and POX1 [YGL205W] and SPS19 [YNL202W]) or (DCI1 [YOR180C] and FOX2 [YKR009C] and POT1 [YIL160C] and POX1 [YGL205W] and SPS19 [YNL202W])

37. FAO182p_odd/odd
   8 CoA + 8 H2O + 8 NAD+ + 6 O2 + Octadecynoyl-CoA (n-C18:2CoA) -> 9 Acetyl-CoA + 8 H+ + 6 Hydrogen peroxide + 8 NADH  (peroxisome)
   Genes: (ECI1 [YLR284C] and FOX2 [YKR009C] and POT1 [YIL160C] and POX1 [YGL205W]) or (DCI1 [YOR180C] and FOX2 [YKR009C] and POT1 [YIL160C] and POX1 [YGL205W])

38. 3 hydroxyacyl CoA dehydrogenase  3 oxodecanoyl CoA   peroxisomal, EC 1.1.1.211, 1.1.1.35
   3-Oxodecanoyl-CoA + H+ + NADH <-> (S)-3-Hydroxydecanoyl-CoA + NAD+  (peroxisome)
   Genes: FOX2 [YKR009C]

39. 3 hydroxyacyl CoA dehydrogenase  3 oxodecanoyl CoA   peroxisomal, EC 1.1.1.211, 1.1.1.35
   3-Oxododecanoyl-CoA + H+ + NADH <-> (S)-3-Hydroxydodecanoyl-CoA + NAD+  (peroxisome)
   Genes: FOX2 [YKR009C]

40. 3 Hydroxyacyl CoA dehydrogenase  3 oxotetradecanoyl CoA   peroxisomal, EC 1.1.1.211, 1.1.1.35
   3-Oxotetradecanoyl-CoA + H+ + NADH <-> (S)-3-Hydroxytetradecanoyl-CoA + NAD+  (peroxisome)
   Genes: FOX2 [YKR009C]

41. 3 hydroxyacyl CoA dehydrogenase  3 oxohexadecanoyl CoA   peroxisomal, EC 1.1.1.211, 1.1.1.35
   3-Oxohexadecanoyl-CoA + H+ + NADH <-> (S)-3-Hydroxyhexadecanoyl-CoA + NAD+  (peroxisome)
   Genes: FOX2 [YKR009C]

42. 3 hydroxyacyl CoA dehydrogenase  3 oxooctadecanoyl CoA   peroxisomal, EC 1.1.1.35
   3-Oxooctadecanoyl-CoA + H+ + NADH <-> (S)-3-Hydroxyoctadecanoyl-CoA + NAD+  (peroxisome)
   Genes: FOX2 [YKR009C]